Naphthalene degradation in Lacticaseibacillus rhamnosus
Subsystem of Lactobacillus rhamnosus strain Lrh25 (Tjmoutinho/Lactobacillus), a genome-scale metabolic model of Lacticaseibacillus rhamnosus. It holds 7 reactions and 3 genes.
The model file names no subsystems; reactions are grouped by the subsystem or pathway that their identifiers have in BiGG, VMH, KEGG or MetaCyc, so a group may be only a fragment of its pathway.

1. rxn04723 (rxn04723_c), EC 1.2.1.-
   H2O + NAD + 3-Methylsalicylaldehyde ⇌ NADH + 2 H+ + 3-Methylsalicylate  (cytosol)
   Genes: 47715_._160_._peg_._816

2. (2-naphthyl)methanol:NAD+ oxidoreductase (rxn04736_c), EC 1.1.1.1
   NAD + (2-Naphthyl)methanol ⇌ NADH + H+ + 2-Naphthaldehyde  (cytosol)
   Genes: 47715_._160_._peg_._1908 or 47715_._160_._peg_._35

3. rxn04737 (rxn04737_c), EC 1.2.1.-
   H2O + NAD + 2-Naphthaldehyde ⇌ NADH + 2 H+ + 2-Naphthoic acid  (cytosol)
   Genes: 47715_._160_._peg_._816

4. salicylaldehyde:NAD+ oxidoreductase (rxn02107_c), EC 1.2.1.-, 1.2.1.65
   H2O + NAD + Salicylaldehyde ⇌ NADH + 2 H+ + SALC  (cytosol)
   Genes: 47715_._160_._peg_._816

5. 1-hydroxymethylnaphthalene:NAD+ oxidoreductase (rxn04726_c), EC 1.1.1.1
   NAD + 1-Naphthalenemethanol ⇌ NADH + H+ + 1-Naphthaldehyde  (cytosol)
   Genes: 47715_._160_._peg_._1908 or 47715_._160_._peg_._35

6. rxn04727 (rxn04727_c), EC 1.2.1.-
   H2O + NAD + 1-Naphthaldehyde ⇌ NADH + 2 H+ + 1-Naphthoic acid  (cytosol)
   Genes: 47715_._160_._peg_._816

7. rxn04744 (rxn04744_c), EC 1.2.1.-
   H2O + NAD + 4-Hydroxymethylsalicylaldehyde ⇌ NADH + 2 H+ + 4-Hydroxymethylsalicylate  (cytosol)
   Genes: 47715_._160_._peg_._816